One subsystem of PlantSEED_Cre_mdl_imported_SEED_model (Fxe/biomodels), a genome-scale metabolic model of Chlamydomonas reinhardtii: 8 reactions and 18 genes.
The model file names no subsystems; reactions are grouped by the subsystem or pathway that their identifiers have in BiGG, VMH, KEGG or MetaCyc, so a group may be only a fragment of its pathway.

1. 3-Isopropylmalate hydro-lyase, EC 4.2.1.33
   3-Isopropylmalate <=> H2O + 2-Isopropylmaleate  (stroma_0)
   Genes: Cre01.g004500.t1.2_CDS or Cre01.g004500.t1.2 or Cre06.g252650.t1.2_CDS or Cre06.g252650.t1.2

2. 2-Isopropylmalate hydro-lyase, EC 4.2.1.33
   2-Isopropylmalate <=> 2-Isopropylmaleate + H2O  (stroma_0)
   Genes: Cre01.g004500.t1.2 or Cre01.g004500.t1.2_CDS or Cre06.g252650.t1.2 or Cre06.g252650.t1.2_CDS

3. 3-Isopropylmalate:NAD+ oxidoreductase, EC 1.1.1.85
   3-Isopropylmalate + NAD <=> NADH + 2-isopropyl-3-oxosuccinate + H+  (stroma_0)
   Genes: Cre07.g325400.t1.2_CDS or Cre07.g325400.t1.2

4. 2-Oxo-4-methyl-3-carboxypentanoate decarboxylation
   H+ + 2-isopropyl-3-oxosuccinate => 4MOP + CO2  (stroma_0)
   Genes: unknown gene

5. pyruvate 2 oxobutanoate acetaldehydetransferase decarboxylating d0, EC 2.2.1.6
   Pyruvate + H+ + 2-Oxobutyrate => CO2 + 2-Aceto-2-hydroxybutanoate  (stroma_0)
   Genes: Cre09.g386758.t1.1_CDS or Cre09.g386758.t1.1 or Cre13.g567300.t1.1 or Cre13.g567300.t1.1_CDS or Cre01.g055453.t1.1_CDS or Cre01.g055453.t1.1

6. pyruvate pyruvate acetaldehydetransferase decarboxylating d0, EC 2.2.1.6, 4.1.3.18
   2 Pyruvate + H+ => CO2 + (2S)-2-hydroxy-2-methyl-3-oxobutanoate  (stroma_0)
   Genes: Cre13.g567300.t1.1_CDS or Cre13.g567300.t1.1 or Cre09.g386758.t1.1_CDS or Cre09.g386758.t1.1 or Cre01.g055453.t1.1 or Cre01.g055453.t1.1_CDS

7. Dihydroxy acid dehydratase d0, EC 4.2.1.9
   2,3-Dihydroxy-3-methylvalerate => 3MOP + H2O  (stroma_0)
   Genes: Cre03.g206600.t1.2 or Cre03.g206600.t1.2_CDS

8. 3 carboxy 3 hydroxy 4 methylpentanoate 3 methyl 2 oxobutanoate lyase CoA acetylating d0, EC 2.3.3.13, 4.1.3.12
   H2O + 3-Methyl-2-oxobutanoate + Acetyl-CoA => 2-Isopropylmalate + H+ + CoA  (stroma_0)
   Genes: Cre06.g258733.t2.1 or Cre06.g258733.t1.1_CDS or Cre06.g258733.t1.1 or Cre06.g258733.t2.1_CDS

Subsystem: Valine, leucine and isoleucine biosynthesis